# Lipoic acid metabolism - Capnocytophaga sp. H2931
KEGG pathway capq00785
Organism: Capnocytophaga sp. H2931 (Prokaryotes > Bacteria > Bacteroidota > Capnocytophaga)
The steps and any description are KEGG's general ones. This genome's genes are matched to them by orthology.
Class: Metabolism > Metabolism of cofactors and vitamins

Pyruvate oxidation, pyruvate => acetyl-CoA (module M00307, complete in this genome):
1) Pyruvate + Thiamin diphosphate => 2-(alpha-Hydroxyethyl)thiamine diphosphate. Pyruvate + Thiamin diphosphate <=> 2-(alpha-Hydroxyethyl)thiamine diphosphate + CO2 (R00014, EC 1.2.4.1). Catalysed by pyruvate dehydrogenase E1 component subunit alpha: pdhA (CGC52_10225); pyruvate dehydrogenase E1 component subunit beta: CGC52_08265.
2) 2-(alpha-Hydroxyethyl)thiamine diphosphate + Enzyme N6-(lipoyl)lysine <=> [Dihydrolipoyllysine-residue acetyltransferase] S-acetyldihydrolipoyllysine + Thiamin diphosphate (R03270, EC 1.2.4.1). Catalysed by pyruvate dehydrogenase E1 component subunit alpha: pdhA; pyruvate dehydrogenase E1 component subunit beta: CGC52_08265.
3) [Dihydrolipoyllysine-residue acetyltransferase] S-acetyldihydrolipoyllysine => Acetyl-CoA + Enzyme N6-(dihydrolipoyl)lysine. Acetyl-CoA + Enzyme N6-(dihydrolipoyl)lysine <=> CoA + [Dihydrolipoyllysine-residue acetyltransferase] S-acetyldihydrolipoyllysine (R02569, EC 2.3.1.12). Catalysed by pyruvate dehydrogenase E2 component (dihydrolipoyllysine-residue acetyltransferase): CGC52_10220.
- Alternative to steps 1-3: Pyruvate => Acetyl-CoA. Pyruvate + CoA + NAD+ <=> Acetyl-CoA + CO2 + NADH + H+ (R00209, EC 1.2.1.104). Catalysed by pyruvate dehydrogenase E1 component subunit alpha: pdhA; pyruvate dehydrogenase E1 component subunit beta: CGC52_08265; dihydrolipoyl dehydrogenase: lpdA (CGC52_01575), lpdA (CGC52_02375); pyruvate dehydrogenase E2 component (dihydrolipoyllysine-residue acetyltransferase): CGC52_10220.
4) Enzyme N6-(dihydrolipoyl)lysine <=> Enzyme N6-(lipoyl)lysine. Enzyme N6-(dihydrolipoyl)lysine + NAD+ <=> Enzyme N6-(lipoyl)lysine + NADH + H+ (R07618, EC 1.8.1.4). Catalysed by dihydrolipoyl dehydrogenase: lpdA.

Lipoic acid biosynthesis, plants and bacteria, octanoyl-ACP => dihydrolipoyl-E2/H (module M00881, complete in this genome):
1) Octanoyl-[acp] => [Lipoyl-carrier protein E2]-N6-octanoyl-L-lysine. Octanoyl-[acp] + Lipoyl-carrier protein E2 <=> [Lipoyl-carrier protein E2]-N6-octanoyl-L-lysine + Acyl-carrier protein (R12427, EC 2.3.1.181). Catalysed by lipoyl(octanoyl) transferase: CGC52_02825.
2) [Lipoyl-carrier protein E2]-N6-octanoyl-L-lysine => Enzyme N6-(dihydrolipoyl)lysine. [Lipoyl-carrier protein E2]-N6-octanoyl-L-lysine + [Fe-S] cluster scaffold protein carrying a [4Fe-4S]2+ cluster + 2 S-Adenosyl-L-methionine + 2 Reduced [2Fe-2S] ferredoxin + 8 H+ <=> Enzyme N6-(dihydrolipoyl)lysine + [Fe-S] cluster scaffold protein + 2 Hydrogen sulfide + 4 Fe2+ + 2 L-Methionine + 2 5'-Deoxyadenosine + 2 Oxidized [2Fe-2S] ferredoxin (R12423, EC 2.8.1.8). Catalysed by lipoyl synthase: lipA (CGC52_08045).
3) From the substrate of step 1: Octanoyl-[acp] => [Glycine cleavage system H]-N6-octanoyl-L-lysine. Octanoyl-[acp] + Glycine cleavage system H <=> [Glycine cleavage system H]-N6-octanoyl-L-lysine + Acyl-carrier protein (R12428, EC 2.3.1.181). Catalysed by lipoyl(octanoyl) transferase: CGC52_02825.
4) [Glycine cleavage system H]-N6-octanoyl-L-lysine => Dihydrolipoylprotein. [Glycine cleavage system H]-N6-octanoyl-L-lysine + [Fe-S] cluster scaffold protein carrying a [4Fe-4S]2+ cluster + 2 S-Adenosyl-L-methionine + 2 Reduced [2Fe-2S] ferredoxin + 8 H+ <=> Dihydrolipoylprotein + [Fe-S] cluster scaffold protein + 2 Hydrogen sulfide + 4 Fe2+ + 2 L-Methionine + 2 5'-Deoxyadenosine + 2 Oxidized [2Fe-2S] ferredoxin (R12424, EC 2.8.1.8). Catalysed by lipoyl synthase: lipA.

Glycine cleavage system (module M00621, complete in this genome):
1) Glycine + Lipoylprotein <=> [Protein]-S8-aminomethyldihydrolipoyllysine + CO2 (R03425, EC 1.4.4.2). Catalysed by glycine cleavage system P protein (glycine dehydrogenase): gcvP (CGC52_08920).
2) [Protein]-S8-aminomethyldihydrolipoyllysine + Tetrahydrofolate <=> Dihydrolipoylprotein + 5,10-Methylenetetrahydrofolate + Ammonia (R04125, EC 2.1.2.10). Catalysed by glycine cleavage system T protein (aminomethyltransferase): gcvT (CGC52_01890).
3) Dihydrolipoylprotein <=> Lipoylprotein. Dihydrolipoylprotein + NAD+ <=> Lipoylprotein + NADH + H+ (R03815, EC 1.8.1.4). Catalysed by dihydrolipoyl dehydrogenase: lpdA.
4) From the substrate of step 2: Glycine + Tetrahydrofolate => Ammonia + 5,10-Methylenetetrahydrofolate. Glycine + Tetrahydrofolate + NAD+ <=> 5,10-Methylenetetrahydrofolate + Ammonia + CO2 + NADH + H+ (R01221, EC 1.4.1.27). Catalysed by glycine cleavage system P protein (glycine dehydrogenase): gcvP; dihydrolipoyl dehydrogenase: lpdA; glycine cleavage system T protein (aminomethyltransferase): gcvT; glycine cleavage system H protein: gcvH (CGC52_10615).

Further reactions:
- 2-Oxoglutarate + Thiamin diphosphate => 3-Carboxy-1-hydroxypropyl-ThPP. 2-Oxoglutarate + Thiamin diphosphate <=> 3-Carboxy-1-hydroxypropyl-ThPP + CO2 (R00621, EC 1.2.4.2). Catalysed by 2-oxoglutarate dehydrogenase E1 component: CGC52_09410.
- 3-Carboxy-1-hydroxypropyl-ThPP + Enzyme N6-(lipoyl)lysine <=> [Dihydrolipoyllysine-residue succinyltransferase] S-succinyldihydrolipoyllysine + Thiamin diphosphate (R03316, EC 1.2.4.2). Catalysed by 2-oxoglutarate dehydrogenase E1 component: CGC52_09410.
- [Dihydrolipoyllysine-residue succinyltransferase] S-glutaryldihydrolipoyllysine => Enzyme N6-(dihydrolipoyl)lysine + Glutaryl-CoA. Glutaryl-CoA + Enzyme N6-(dihydrolipoyl)lysine <=> CoA + [Dihydrolipoyllysine-residue succinyltransferase] S-glutaryldihydrolipoyllysine (R02571, EC 2.3.1.61). Catalysed by 2-oxoglutarate dehydrogenase E2 component (dihydrolipoamide succinyltransferase): CGC52_09430, CGC52_09180.
- [Dihydrolipoyllysine-residue succinyltransferase] S-succinyldihydrolipoyllysine => Succinyl-CoA + Enzyme N6-(dihydrolipoyl)lysine. Succinyl-CoA + Enzyme N6-(dihydrolipoyl)lysine <=> CoA + [Dihydrolipoyllysine-residue succinyltransferase] S-succinyldihydrolipoyllysine (R02570, EC 2.3.1.61). Catalysed by 2-oxoglutarate dehydrogenase E2 component (dihydrolipoamide succinyltransferase): CGC52_09430, CGC52_09180.

Modules complete in this genome:
- Glycine cleavage system (M00621)
- Pyruvate oxidation, pyruvate => acetyl-CoA (M00307)
- Lipoic acid biosynthesis, plants and bacteria, octanoyl-ACP => dihydrolipoyl-E2/H (M00881)
